Folate Metabolism in Mus musculus
Subsystem of Mus musculus (cnapy-org/metabolic-pathway-maps), a genome-scale metabolic model of Mus musculus. It holds 50 reactions and 13 genes.

- Folate + NADPH → 7,8-Dihydrofolate + NADP+ in the cytosol. Folate reductase (EC 1.5.1.3), encoded by Dhfr.
- 7,8-Dihydrofolate + H+ + NADPH ⇌ NADP+ + 5,6,7,8-Tetrahydrofolate in the cytosol. Dihydrofolate reductase (EC 1.5.1.3), encoded by Dhfr.
- 4 ATP + 4 L-Glutamate + 5,6,7,8-Tetrahydrofolate → 5thf c + 4 ADP + 4 H+ + 4 Phosphate in the cytosol. Folylpolyglutamate synthetase, encoded by Fpgs.
- 5thf c + ATP + L-Glutamate → 6thf c + ADP + H+ + Phosphate in the cytosol. Folylpolyglutamate synthetase, encoded by Fpgs.
- 6thf c + ATP + L-Glutamate → 7thf c + ADP + H+ + Phosphate in the cytosol. Folylpolyglutamate synthetase, encoded by Fpgs.
- ATP + Formate + 5,6,7,8-Tetrahydrofolate → 10-Formyltetrahydrofolate + ADP + Phosphate in the cytosol. Formate-tetrahydrofolate ligase (EC 6.3.4.3), encoded by Mthfd1 or 286297.
- 10-Formyltetrahydrofolate + 4 ATP + 4 L-Glutamate → 10fthf5glu c + 4 ADP + 4 H+ + 4 Phosphate in the cytosol. Folylpolyglutamate synthetase (10fthf), encoded by Fpgs.
- 10fthf5glu c + ATP + L-Glutamate → 10fthf6glu c + ADP + H+ + Phosphate in the cytosol. Folylpolyglutamate synthetase (10fthf), encoded by Fpgs.
- 10fthf6glu c + ATP + L-Glutamate → 10fthf7glu c + ADP + H+ + Phosphate in the cytosol. Folylpolyglutamate synthetase (10fthf), encoded by Fpgs.
- 10-Formyltetrahydrofolate + H2O + NADP+ → CO2 + H+ + NADPH + 5,6,7,8-Tetrahydrofolate in the cytosol. 10-formyltetrahydrofolate:NADP+ oxidoreductase (EC 1.5.1.6), encoded by Aldh1l1.
- H2O + 5,10-Methenyltetrahydrofolate ⇌ 10-Formyltetrahydrofolate + H+ in the cytosol. Methenyltetrahydrofolate cyclohydrolase (EC 1.5.1.15, 3.5.4.9), encoded by 285216 or Mthfd1 or 80068.
- 4 ATP + 7,8-Dihydrofolate + 4 L-Glutamate → 5dhf c + 4 ADP + 4 H+ + 4 Phosphate in the cytosol. Folylpolyglutamate synthetase (DHF), encoded by Fpgs.
- 5dhf c + ATP + L-Glutamate → 6dhf c + ADP + H+ + Phosphate in the cytosol. Folylpolyglutamate  synthetase (DHF), encoded by Fpgs.
- 6dhf c + ATP + L-Glutamate → 7dhf c + ADP + H+ + Phosphate in the cytosol. Folylpolyglutamate synthetase (DHF), encoded by Fpgs.
- 4 ATP + 7,8-Dihydrofolate + 4 L-Glutamate → 5dhf c + 4 ADP + 4 H+ + 4 Phosphate in the mitochondria. Folylpolyglutamate synthetase (DHF), mitochondrial, encoded by Fpgs.
- 5dhf c + ATP + L-Glutamate → 6dhf c + ADP + H+ + Phosphate in the mitochondria. Folylpolyglutamate  synthetase (DHF), mitochondrial, encoded by Fpgs.
- 6dhf c + ATP + L-Glutamate → 7dhf c + ADP + H+ + Phosphate in the mitochondria. Folylpolyglutamate synthetase (DHF), mitochondrial, encoded by Fpgs.
- 4 ATP + 4 L-Glutamate + 5,6,7,8-Tetrahydrofolate → 5thf c + 4 ADP + 4 H+ + 4 Phosphate in the mitochondria. Folylpolyglutamate synthetase, mitochondrial, encoded by Fpgs.
- 5thf c + ATP + L-Glutamate → 6thf c + ADP + H+ + Phosphate in the mitochondria. Folylpolyglutamate synthetase, mitochondrial, encoded by Fpgs.
- 6thf c + ATP + L-Glutamate → 7thf c + ADP + H+ + Phosphate in the mitochondria. Folylpolyglutamate synthetase, mitochondrial, encoded by Fpgs.
- 5forthf c + 2 H+ → 5,10-Methenyltetrahydrofolate + Ammonium in the cytosol. Formimidoyltransferase cyclodeaminase reversible (EC 4.3.1.4), encoded by Ftcd or Ftcd.
- 5,10-Methylenetetrahydrofolate + NADP+ ⇌ 5,10-Methenyltetrahydrofolate + NADPH in the cytosol. Methylenetetrahydrofolate dehydrogenase (NADP) (EC 1.5.1.5), encoded by Mthfd1.
- 5,10-Methylenetetrahydrofolate + NAD+ ⇌ 5,10-Methenyltetrahydrofolate + NADH in the cytosol. Methylenetetrahydrofolate dehydrogenase  NAD (EC 1.5.1.15), encoded by 285216 or 80068.
- 5-Formyltetrahydrofolate + ATP → ADP + 5,10-Methenyltetrahydrofolate + Phosphate in the cytosol. 5 formethyltetrahydrofolate cyclo ligase (EC 6.3.3.2), encoded by Mthfs.
- ATP + Formate + 5,6,7,8-Tetrahydrofolate → 10-Formyltetrahydrofolate + ADP + Phosphate in the mitochondria. Formate tetrahydrofolate ligase  mitochondrial irreversible (EC 6.3.4.3), encoded by Mthfd1l.
- 10-Formyltetrahydrofolate + 4 ATP + 4 L-Glutamate → 10fthf5glu c + 4 ADP + 4 H+ + 4 Phosphate in the mitochondria. Folylpolyglutamate synthetase (10fthf), mitochondrial, encoded by Fpgs.
- 10fthf5glu c + ATP + L-Glutamate → 10fthf6glu c + ADP + H+ + Phosphate in the mitochondria. Folylpolyglutamate synthetase (10fthf), mitochondrial, encoded by Fpgs.
- 10fthf6glu c + ATP + L-Glutamate → 10fthf7glu c + ADP + H+ + Phosphate in the mitochondria. Folylpolyglutamate synthetase (10fthf), mitochondrial, encoded by Fpgs.
- H2O + 5,10-Methenyltetrahydrofolate ⇌ 10-Formyltetrahydrofolate + H+ in the mitochondria. Methenyltetrahydrifikate cyclohydrolase  mitochondrial (EC 1.5.1.15, 3.5.4.9), encoded by Mthfd1l or Mthfd2.
- 10fthf7glu c + H2O → 10fthf6glu c + L-Glutamate in the extracellular space. GGH  10FTHF7GLUe, encoded by Ggh.
- 10fthf6glu c + H2O → 10fthf5glu c + L-Glutamate in the extracellular space. GGH  10FTHF6GLUe, encoded by Ggh.
- 10fthf5glu c + 4 H2O → 10-Formyltetrahydrofolate + 4 L-Glutamate in the extracellular space. GGH  10FTHF5GLUe, encoded by Ggh.
- 10fthf7glu c + H2O → 10fthf6glu c + L-Glutamate in the lysosome. GGH  10FTHF7GLUl, encoded by Ggh.
- 10fthf6glu c + H2O → 10fthf5glu c + L-Glutamate in the lysosome. GGH  10FTHF6GLUl, encoded by Ggh.
- 10fthf5glu c + 4 H2O → 10-Formyltetrahydrofolate + 4 L-Glutamate in the lysosome. GGH  10FTHF5GLUl, encoded by Ggh.
- 7dhf c + H2O → 6dhf c + L-Glutamate in the extracellular space. GGH  7DHFe, encoded by Ggh.
- 6dhf c + H2O → 5dhf c + L-Glutamate in the extracellular space. GGH  6DHFe, encoded by Ggh.
- 5dhf c + 4 H2O → 7,8-Dihydrofolate + 4 L-Glutamate in the extracellular space. GGH  5DHFe, encoded by Ggh.
- 7dhf c + H2O → 6dhf c + L-Glutamate in the lysosome. GGH  7DHFl, encoded by Ggh.
- 6dhf c + H2O → 5dhf c + L-Glutamate in the lysosome. GGH  6DHFl, encoded by Ggh.
- 5dhf c + 4 H2O → 7,8-Dihydrofolate + 4 L-Glutamate in the lysosome. GGH  5DHFl, encoded by Ggh.
- 7thf c + H2O → 6thf c + L-Glutamate in the extracellular space. GGH  7THFe, encoded by Ggh.
- 6thf c + H2O → 5thf c + L-Glutamate in the extracellular space. GGH  6THFe, encoded by Ggh.
- 5thf c + 4 H2O → 4 L-Glutamate + 5,6,7,8-Tetrahydrofolate in the extracellular space. GGH  5THFe, encoded by Ggh.
- 7thf c + H2O → 6thf c + L-Glutamate in the lysosome. GGH  7THFl, encoded by Ggh.
- 6thf c + H2O → 5thf c + L-Glutamate in the lysosome. GGH  6THFl, encoded by Ggh.
- 5thf c + 4 H2O → 4 L-Glutamate + 5,6,7,8-Tetrahydrofolate in the lysosome. GGH  5THFl, encoded by Ggh.
- 5,10-Methylenetetrahydrofolate + NAD+ ⇌ 5,10-Methenyltetrahydrofolate + NADH in the mitochondria. Methylenetetrahydrofolate dehydrogenase (NAD), mitochondrial (EC 1.5.1.15), encoded by Mthfd2.
- 5,10-Methylenetetrahydrofolate + NADP+ ⇌ 5,10-Methenyltetrahydrofolate + NADPH in the mitochondria. Methylenetetrahydrofolate dehydrogenase  NADP   mitochondrial (EC 1.5.1.5), encoded by Mthfd1l or Mthfd2.
- 2 H+ + 5,10-Methylenetetrahydrofolate + NADPH → 5-Methyltetrahydrofolate + NADP+ in the cytosol. 5 10 methylenetetrahydrofolatereductase  NADPH (EC 1.5.1.20), encoded by Mthfr.